Cardiolipin Biosynthesis CL(18:2(9Z,12Z)/14:0/22:5(4Z,7Z,10Z,13Z,16Z)/14:0) (SMP0656586)

Organism: Rattus norvegicus
Category: Metabolite Pathway / Metabolic
Propagated by homology from SMP0216780

Description:
Cardiolipin (CL) is an important component of the inner mitochondrial membrane where it constitutes about 20% of the total lipid composition. It is essential for the optimal function of numerous enzymes that are involved in mitochondrial energy metabolism (Wikipedia). Cardiolipin biosynthesis occurs mainly in the mitochondria, but there also exists an alternative synthesis route for CDP-diacylglycerol that takes place in the endoplasmic reticulum. This second route may supplement this pathway. All membrane-localized enzymes are coloured dark green in the image. First, dihydroxyacetone phosphate (or glycerone phosphate) from glycolysis is used by the cytosolic enzyme glycerol-3-phosphate dehydrogenase [NAD(+)] to synthesize sn-glycerol 3-phosphate. Second, the mitochondrial outer membrane enzyme glycerol-3-phosphate acyltransferase esterifies an acyl-group to the sn-1 position of sn-glycerol 3-phosphate to form 1-acyl-sn-glycerol 3-phosphate (lysophosphatidic acid or LPA). Third, the enzyme 1-acyl-sn-glycerol-3-phosphate acyltransferase converts LPA into phosphatidic acid (PA or 1,2-diacyl-sn-glycerol 3-phosphate) by esterifying an acyl-group to the sn-2 position of the glycerol backbone. PA is then transferred to the inner mitochondrial membrane to continue cardiolipin synthesis. Fourth, magnesium-dependent phosphatidate cytidylyltransferase catalyzes the conversion of PA into CDP-diacylglycerol. Fifth, CDP-diacylglycerol--glycerol-3-phosphate 3-phosphatidyltransferase synthesizes phosphatidylglycerophosphate (PGP). Sixth, phosphatidylglycerophosphatase and protein-tyrosine phosphatase dephosphorylates PGP to form phosphatidylglycerol (PG). Last, cardiolipin synthase catalyzes the synthesis of cardiolipin by transferring a phosphatidyl group from a second CDP-diacylglycerol to PG. It requires a divalent metal cation cofactor.

References:
PMID 15057822, PMID 22673903, PMID 15489334, PMID 15632090